Pathway: Metabolic pathways - Pontibacter actiniarum (part 2 of 7)
KEGG pathway pact01100
Organism: Pontibacter actiniarum (Prokaryotes > Bacteria > Bacteroidota > Pontibacter)
The steps and any description are KEGG's general ones. This genome's genes are matched to them by orthology.
Only part of this genome's gene assignments is listed here.

Tryptophan biosynthesis, chorismate => tryptophan (module M00023, complete in this genome):
1. Chorismate <=> Anthranilate. Chorismate + Ammonia <=> Anthranilate + Pyruvate + H2O (R00985, EC 4.1.3.27). Catalysed by anthranilate synthase component I: CA264_05055; anthranilate synthase component II: CA264_05060, CA264_15260. Alternatively: Chorismate + L-Glutamine <=> Anthranilate + Pyruvate + L-Glutamate (R00986, EC 4.1.3.27). Catalysed by anthranilate synthase component I: CA264_05055; anthranilate synthase component II: CA264_05060, CA264_15260.
2. Anthranilate <=> N-(5-Phospho-D-ribosyl)anthranilate. N-(5-Phospho-D-ribosyl)anthranilate + Diphosphate <=> Anthranilate + 5-Phospho-alpha-D-ribose 1-diphosphate (R01073, EC 2.4.2.18). Catalysed by anthranilate phosphoribosyltransferase: CA264_05065.
3. N-(5-Phospho-D-ribosyl)anthranilate <=> 1-(2-Carboxyphenylamino)-1-deoxy-D-ribulose 5-phosphate (R03509, EC 5.3.1.24). Catalysed by phosphoribosylanthranilate isomerase: CA264_04975, CA264_05075.
4. 1-(2-Carboxyphenylamino)-1-deoxy-D-ribulose 5-phosphate <=> Indoleglycerol phosphate. 1-(2-Carboxyphenylamino)-1-deoxy-D-ribulose 5-phosphate <=> Indoleglycerol phosphate + CO2 + H2O (R03508, EC 4.1.1.48). Catalysed by indole-3-glycerol phosphate synthase: CA264_05070.
5. Indoleglycerol phosphate <=> L-Tryptophan. L-Serine + Indoleglycerol phosphate <=> L-Tryptophan + D-Glyceraldehyde 3-phosphate + H2O (R02722, EC 4.2.1.20). Catalysed by tryptophan synthase alpha chain: CA264_05085; tryptophan synthase beta chain: CA264_05080.

Citrate cycle, second carbon oxidation, 2-oxoglutarate => oxaloacetate (module M00011, complete in this genome):
1. 2-Oxoglutarate + Enzyme N6-(lipoyl)lysine => [Dihydrolipoyllysine-residue succinyltransferase] S-succinyldihydrolipoyllysine. 2-Oxoglutarate + Thiamin diphosphate <=> 3-Carboxy-1-hydroxypropyl-ThPP + CO2 (R00621, EC 1.2.4.2). Catalysed by 2-oxoglutarate dehydrogenase E1 component: CA264_18485. Then: 3-Carboxy-1-hydroxypropyl-ThPP + Enzyme N6-(lipoyl)lysine <=> [Dihydrolipoyllysine-residue succinyltransferase] S-succinyldihydrolipoyllysine + Thiamin diphosphate (R03316, EC 1.2.4.2). Catalysed by 2-oxoglutarate dehydrogenase E1 component: CA264_18485. Alternatively: 2-Oxoglutarate + Enzyme N6-(lipoyl)lysine <=> [Dihydrolipoyllysine-residue succinyltransferase] S-succinyldihydrolipoyllysine + CO2 (R01700, EC 1.2.4.2). Catalysed by 2-oxoglutarate dehydrogenase E1 component: CA264_18485.
2. [Dihydrolipoyllysine-residue succinyltransferase] S-succinyldihydrolipoyllysine => Succinyl-CoA + Enzyme N6-(dihydrolipoyl)lysine. Succinyl-CoA + Enzyme N6-(dihydrolipoyl)lysine <=> CoA + [Dihydrolipoyllysine-residue succinyltransferase] S-succinyldihydrolipoyllysine (R02570, EC 2.3.1.61). Catalysed by 2-oxoglutarate dehydrogenase E2 component (dihydrolipoamide succinyltransferase): CA264_12570, CA264_18490.
3. Enzyme N6-(dihydrolipoyl)lysine <=> Enzyme N6-(lipoyl)lysine. Enzyme N6-(dihydrolipoyl)lysine + NAD+ <=> Enzyme N6-(lipoyl)lysine + NADH + H+ (R07618, EC 1.8.1.4). Catalysed by dihydrolipoyl dehydrogenase: CA264_02165, CA264_18500, CA264_21115.
4. Succinyl-CoA <=> Succinate. ATP + Succinate + CoA <=> ADP + Orthophosphate + Succinyl-CoA (R00405, EC 6.2.1.5). Catalysed by succinyl-CoA synthetase alpha subunit: CA264_13760; succinyl-CoA synthetase beta subunit: CA264_10470.
5. Succinate <=> Fumarate. Quinone + Succinate <=> Hydroquinone + Fumarate (R02164, EC 1.3.5.1). Catalysed by succinate dehydrogenase flavoprotein subunit: sdhA (CA264_10795); succinate dehydrogenase iron-sulfur subunit: CA264_10800.
6. Fumarate <=> (S)-Malate. (S)-Malate <=> Fumarate + H2O (R01082, EC 4.2.1.2). Catalysed by fumarate hydratase, class II: CA264_17145.
7. (S)-Malate <=> Oxaloacetate. (S)-Malate + NAD+ <=> Oxaloacetate + NADH + H+ (R00342, EC 1.1.1.37). Catalysed by malate dehydrogenase: CA264_13275. Alternatively: (S)-Malate + Quinone <=> Oxaloacetate + Hydroquinone (R00361, EC 1.1.5.4). Catalysed by malate dehydrogenase (quinone): CA264_17245.

Glyoxylate cycle (module M00012, complete in this genome):
1. Acetyl-CoA + Oxaloacetate <=> Citrate. Reaction R00351 (CA264_07120), as in step 1 of module M00010.
2. Citrate <=> cis-Aconitate. Reaction R01325 (CA264_10730), as in step 2 of module M00010.
3. cis-Aconitate <=> Isocitrate. Reaction R01900 (CA264_10730), as in step 2 of module M00010.
4. Isocitrate <=> Glyoxylate. Isocitrate <=> Succinate + Glyoxylate (R00479, EC 4.1.3.1). Catalysed by isocitrate/methylisocitrate lyase: CA264_09255.
5. Acetyl-CoA + Glyoxylate <=> (S)-Malate. (S)-Malate + CoA <=> Acetyl-CoA + H2O + Glyoxylate (R00472, EC 2.3.3.9). Catalysed by malate synthase: CA264_09260.
6. (S)-Malate <=> Oxaloacetate. Reaction R00342 (CA264_13275), as in step 7 of module M00011.

Lycopene biosynthesis, geranylgeranyl-PP => lycopene (module M00097, complete in this genome):
1. Geranylgeranyl diphosphate <=> Prephytoene diphosphate. 2 Geranylgeranyl diphosphate <=> Diphosphate + Prephytoene diphosphate (R02065, EC 2.5.1.32). Catalysed by 15-cis-phytoene synthase: CA264_10905.
2. Prephytoene diphosphate <=> 15-cis-Phytoene. Prephytoene diphosphate <=> Diphosphate + 15-cis-Phytoene (R04218, EC 2.5.1.32). Catalysed by 15-cis-phytoene synthase: CA264_10905.
3. 15-cis-Phytoene <=> 15,9'-dicis-Phytofluene. Reaction R09653.
4. 15,9'-dicis-Phytofluene <=> 9,15,9'-tricis-zeta-Carotene. Reaction R09654.
5. 9,15,9'-tricis-zeta-Carotene <=> 9,9'-dicis-zeta-Carotene. Reaction R09655.
6. 9,9'-dicis-zeta-Carotene <=> 7,9,9'-tricis-Neurosporene. Reaction R09656.
7. 7,9,9'-tricis-Neurosporene <=> 7,9,7',9'-tetracis-Lycopene. Reaction R09658.
8. 7,9,7',9'-tetracis-Lycopene <=> Lycopene. Reaction R07512.
9. From the product of step 2: 15-cis-Phytoene <=> all-trans-Phytofluene. 15-cis-Phytoene + Acceptor <=> all-trans-Phytofluene + Reduced acceptor (R09692, EC 1.3.99.28, 1.3.99.29, 1.3.99.31). Catalysed by phytoene desaturase: CA264_10910.
10. all-trans-Phytofluene <=> all-trans-zeta-Carotene. all-trans-Phytofluene + Acceptor <=> all-trans-zeta-Carotene + Reduced acceptor (R04787, EC 1.3.99.28, 1.3.99.29, 1.3.99.31). Catalysed by phytoene desaturase: CA264_10910.
11. all-trans-zeta-Carotene <=> all-trans-Neurosporene. all-trans-zeta-Carotene + Reduced acceptor + Oxygen <=> all-trans-Neurosporene + 2 H2O + Acceptor (R04798, EC 1.3.99.26, 1.3.99.28, 1.3.99.31). Catalysed by phytoene desaturase: CA264_10910.
12. all-trans-Neurosporene <=> Lycopene. all-trans-Neurosporene + Reduced acceptor + Oxygen <=> Lycopene + Acceptor + 2 H2O (R04800, EC 1.3.99.26, 1.3.99.31). Catalysed by phytoene desaturase: CA264_10910.

Guanine ribonucleotide biosynthesis, IMP => GDP,GTP (module M00050, complete in this genome):
1. IMP <=> Xanthosine 5'-phosphate. IMP + NAD+ + H2O <=> Xanthosine 5'-phosphate + NADH + H+ (R01130, EC 1.1.1.205). Catalysed by IMP dehydrogenase: CA264_19750.
2. Xanthosine 5'-phosphate <=> GMP. ATP + Xanthosine 5'-phosphate + Ammonia <=> AMP + Diphosphate + GMP (R01230, EC 6.3.5.2). Catalysed by GMP synthase (glutamine-hydrolysing): CA264_08025. Alternatively: ATP + Xanthosine 5'-phosphate + L-Glutamine + H2O <=> AMP + Diphosphate + GMP + L-Glutamate (R01231, EC 6.3.5.2). Catalysed by GMP synthase (glutamine-hydrolysing): CA264_08025.
3. GMP <=> GDP. ATP + GMP <=> ADP + GDP (R00332, EC 2.7.4.8). Catalysed by guanylate kinase: CA264_19225.
4. GDP <=> GTP. ATP + GDP <=> ADP + GTP (R00330, EC 2.7.4.6). Catalysed by nucleoside-diphosphate kinase: CA264_18820.

Pyrimidine ribonucleotide biosynthesis, UMP => UDP/UTP,CDP/CTP (module M00052, complete in this genome):
1. UMP <=> UDP. ATP + UMP <=> ADP + UDP (R00158, EC 2.7.4.22). Catalysed by uridylate kinase: CA264_19240.
2. UDP <=> UTP. ATP + UDP <=> ADP + UTP (R00156, EC 2.7.4.6). Catalysed by nucleoside-diphosphate kinase: CA264_18820.
3. UTP <=> CTP. ATP + UTP + Ammonia <=> ADP + Orthophosphate + CTP (R00571, EC 6.3.4.2). Catalysed by CTP synthase: CA264_04810. Alternatively: ATP + UTP + L-Glutamine + H2O <=> ADP + Orthophosphate + CTP + L-Glutamate (R00573, EC 6.3.4.2). Catalysed by CTP synthase: CA264_04810.
4. CTP <=> CDP. ATP + CDP <=> ADP + CTP (R00570, EC 2.7.4.6). Catalysed by nucleoside-diphosphate kinase: CA264_18820.

ADP-LDmanHep biosynthesis, sedoheptulose-7P => ADP-LDmanHep (module M00064, complete in this genome):
1. Sedoheptulose 7-phosphate <=> D-glycero-beta-D-manno-Heptose 7-phosphate (R05645, EC 5.3.1.28). Catalysed by D-sedoheptulose 7-phosphate isomerase: CA264_14780.
2. D-glycero-beta-D-manno-Heptose 7-phosphate <=> D-glycero-beta-D-manno-Heptose 1,7-bisphosphate. ATP + D-glycero-beta-D-manno-Heptose 7-phosphate <=> ADP + D-glycero-beta-D-manno-Heptose 1,7-bisphosphate (R05646, EC 2.7.1.167). Catalysed by D-glycero-beta-D-manno-heptose-7-phosphate kinase: CA264_01125.
3. D-glycero-beta-D-manno-Heptose 1,7-bisphosphate <=> D-glycero-beta-D-manno-Heptose 1-phosphate. D-glycero-beta-D-manno-Heptose 1,7-bisphosphate + H2O <=> D-glycero-beta-D-manno-Heptose 1-phosphate + Orthophosphate (R05647, EC 3.1.3.82). Catalysed by D-glycero-D-manno-heptose 1,7-bisphosphate phosphatase: CA264_01580.
4. D-glycero-beta-D-manno-Heptose 1-phosphate <=> ADP-D-glycero-beta-D-manno-heptose. ATP + D-glycero-beta-D-manno-Heptose 1-phosphate <=> Diphosphate + ADP-D-glycero-beta-D-manno-heptose (R05644, EC 2.7.7.70). Catalysed by D-glycero-beta-D-manno-heptose 1-phosphate adenylyltransferase: CA264_17630.
5. ADP-D-glycero-beta-D-manno-heptose <=> ADP-L-glycero-beta-D-manno-heptose (R05176, EC 5.1.3.20). Catalysed by ADP-L-glycero-D-manno-heptose 6-epimerase: CA264_01380.

Pantothenate biosynthesis, valine/L-aspartate => pantothenate (module M00119, complete in this genome):
1. L-Valine <=> 3-Methyl-2-oxobutanoic acid. Reaction R01214 (CA264_00175, CA264_06940, CA264_08520), as in step 5 of module M00019.
2. 3-Methyl-2-oxobutanoic acid <=> 2-Dehydropantoate. 5,10-Methylenetetrahydrofolate + 3-Methyl-2-oxobutanoic acid + H2O <=> Tetrahydrofolate + 2-Dehydropantoate (R01226, EC 2.1.2.11). Catalysed by 3-methyl-2-oxobutanoate hydroxymethyltransferase: CA264_20605.
3. 2-Dehydropantoate <=> (R)-Pantoate. (R)-Pantoate + NADP+ <=> 2-Dehydropantoate + NADPH + H+ (R02472, EC 1.1.1.169). Catalysed by 2-dehydropantoate 2-reductase: CA264_06150.
4. New starting compound: L-Aspartate <=> beta-Alanine. L-Aspartate <=> beta-Alanine + CO2 (R00489, EC 4.1.1.11). Catalysed by aspartate 1-decarboxylase: CA264_17620.
5. (R)-Pantoate + beta-Alanine <=> Pantothenate. ATP + (R)-Pantoate + beta-Alanine <=> AMP + Diphosphate + Pantothenate (R02473, EC 6.3.2.1). Catalysed by pantoate--beta-alanine ligase: CA264_17615.

Pentose phosphate pathway, non-oxidative phase, fructose-6P => ribose-5P (module M00007, complete in this genome):
1. D-Fructose 6-phosphate + D-Glyceraldehyde 3-phosphate <=> D-Erythrose 4-phosphate + D-Xylulose 5-phosphate (R01067, EC 2.2.1.1). Catalysed by transketolase: CA264_11950, CA264_11960.
2. D-Erythrose 4-phosphate + D-Fructose 6-phosphate <=> Sedoheptulose 7-phosphate + D-Glyceraldehyde 3-phosphate. Sedoheptulose 7-phosphate + D-Glyceraldehyde 3-phosphate <=> D-Erythrose 4-phosphate + D-Fructose 6-phosphate (R08575, EC 2.2.1.2). Catalysed by transaldolase: CA264_08015.
3. Sedoheptulose 7-phosphate + D-Glyceraldehyde 3-phosphate <=> D-Ribose 5-phosphate + D-Xylulose 5-phosphate (R01641, EC 2.2.1.1). Catalysed by transketolase: CA264_11950, CA264_11960.
4. D-Xylulose 5-phosphate <=> D-Ribulose 5-phosphate. D-Ribulose 5-phosphate <=> D-Xylulose 5-phosphate (R01529, EC 5.1.3.1). Catalysed by ribulose-phosphate 3-epimerase: CA264_05000, CA264_21180.
5. D-Ribulose 5-phosphate <=> D-Ribose 5-phosphate. D-Ribose 5-phosphate <=> D-Ribulose 5-phosphate (R01056, EC 5.3.1.6). Catalysed by ribose 5-phosphate isomerase B: CA264_17035.

Biotin biosynthesis, pimeloyl-ACP/CoA => biotin (module M00123, complete in this genome):
1. Pimeloyl-[acyl-carrier protein] <=> 8-Amino-7-oxononanoate. Pimeloyl-[acyl-carrier protein] + L-Alanine <=> 8-Amino-7-oxononanoate + Acyl-carrier protein + CO2 (R10124, EC 2.3.1.47). Catalysed by 8-amino-7-oxononanoate synthase: CA264_02420, CA264_07040, CA264_08685.
2. New starting compound: Pimeloyl-CoA <=> 8-Amino-7-oxononanoate. Pimeloyl-CoA + L-Alanine <=> 8-Amino-7-oxononanoate + CoA + CO2 (R03210, EC 2.3.1.47). Catalysed by 8-amino-7-oxononanoate synthase: CA264_02420, CA264_07040, CA264_08685.
3. 8-Amino-7-oxononanoate <=> 7,8-Diaminononanoate. S-Adenosyl-L-methionine + 8-Amino-7-oxononanoate <=> S-Adenosyl-4-methylthio-2-oxobutanoate + 7,8-Diaminononanoate (R03231, EC 2.6.1.62). Catalysed by adenosylmethionine---8-amino-7-oxononanoate aminotransferase: CA264_02410.
4. 7,8-Diaminononanoate <=> Dethiobiotin. ATP + 7,8-Diaminononanoate + CO2 <=> ADP + Orthophosphate + Dethiobiotin (R03182, EC 6.3.3.3). Catalysed by dethiobiotin synthetase: CA264_02415.
5. Dethiobiotin <=> Biotin. Dethiobiotin + Sulfur donor + 2 S-Adenosyl-L-methionine + 2 e- + 2 H+ <=> Biotin + 2 L-Methionine + 2 5'-Deoxyadenosine (R01078, EC 2.8.1.6). Catalysed by biotin synthase: CA264_02425.

GDP-D-Rha4N biosynthesis, Fru-6P => GDP-D-Rha4N (module M01006, complete in this genome):
1. D-Fructose 6-phosphate <=> D-Mannose 6-phosphate. D-Mannose 6-phosphate <=> D-Fructose 6-phosphate (R00772, EC 5.3.1.8). Catalysed by mannose-6-phosphate isomerase: CA264_11855; glucose/mannose-6-phosphate isomerase: CA264_16400.
2. D-Mannose 6-phosphate <=> D-Mannose 1-phosphate (R01818, EC 5.4.2.8). Catalysed by phosphomannomutase: CA264_15145.
3. D-Mannose 1-phosphate <=> GDP-mannose. GTP + D-Mannose 1-phosphate <=> Diphosphate + GDP-mannose (R00885, EC 2.7.7.13). Catalysed by mannose-1-phosphate guanylyltransferase: CA264_20100.
4. GDP-mannose <=> GDP-4-dehydro-6-deoxy-D-mannose. GDP-mannose <=> GDP-4-dehydro-6-deoxy-D-mannose + H2O (R00888, EC 4.2.1.47). Catalysed by GDPmannose 4,6-dehydratase: CA264_05200.
5. GDP-4-dehydro-6-deoxy-D-mannose <=> GDP-4-amino-4,6-dideoxy-alpha-D-mannose. GDP-4-amino-4,6-dideoxy-alpha-D-mannose + 2-Oxoglutarate <=> GDP-4-dehydro-6-deoxy-D-mannose + L-Glutamate (R10460, EC 2.6.1.102). Catalysed by perosamine synthetase: CA264_12460.

Methionine degradation (module M00035, complete in this genome):
1. L-Methionine <=> S-Adenosyl-L-methionine. Orthophosphate + Diphosphate + S-Adenosyl-L-methionine <=> ATP + L-Methionine + H2O (R00177, EC 2.5.1.6). Catalysed by S-adenosylmethionine synthetase: CA264_19025.
2. S-Adenosyl-L-methionine <=> S-Adenosyl-L-homocysteine. S-Adenosyl-L-methionine + DNA cytosine <=> S-Adenosyl-L-homocysteine + 5-Methylcytosine in DNA (R04858, EC 2.1.1.37). Catalysed by DNA (cytosine-5)-methyltransferase 1: CA264_11765, CA264_11770.
3. S-Adenosyl-L-homocysteine <=> L-Homocysteine. S-Adenosyl-L-homocysteine + H2O <=> Adenosine + L-Homocysteine (R00192, EC 3.13.2.1). Catalysed by adenosylhomocysteinase: CA264_19185.
4. L-Serine + L-Homocysteine <=> L-Cystathionine. L-Serine + L-Homocysteine <=> L-Cystathionine + H2O (R01290, EC 4.2.1.22). Catalysed by cystathionine beta-synthase: CA264_13755.

Adenine ribonucleotide biosynthesis, IMP => ADP,ATP (module M00049, complete in this genome):
1. IMP <=> N6-(1,2-Dicarboxyethyl)-AMP. GTP + IMP + L-Aspartate <=> GDP + Orthophosphate + N6-(1,2-Dicarboxyethyl)-AMP (R01135, EC 6.3.4.4). Catalysed by adenylosuccinate synthase: CA264_01440.
2. N6-(1,2-Dicarboxyethyl)-AMP <=> AMP. N6-(1,2-Dicarboxyethyl)-AMP <=> Fumarate + AMP (R01083, EC 4.3.2.2). Catalysed by adenylosuccinate lyase: CA264_01520.
3. AMP <=> ADP. ATP + AMP <=> 2 ADP (R00127, EC 2.7.4.3). Catalysed by adenylate kinase: CA264_13380.
4. ADP <=> ATP. ATP + NDP <=> ADP + Nucleoside triphosphate (R00331, EC 2.7.4.6). Catalysed by nucleoside-diphosphate kinase: CA264_18820.

CMP-KDO biosynthesis, ribulose-5P => CMP-KDO (module M00063, complete in this genome):
1. D-Ribulose 5-phosphate <=> D-Arabinose 5-phosphate. D-Arabinose 5-phosphate <=> D-Ribulose 5-phosphate (R01530, EC 5.3.1.13). Catalysed by arabinose-5-phosphate isomerase: CA264_20105.
2. D-Arabinose 5-phosphate <=> 3-Deoxy-D-manno-octulosonate 8-phosphate. 3-Deoxy-D-manno-octulosonate 8-phosphate + Orthophosphate <=> Phosphoenolpyruvate + D-Arabinose 5-phosphate + H2O (R03254, EC 2.5.1.55). Catalysed by 2-dehydro-3-deoxyphosphooctonate aldolase (KDO 8-P synthase): CA264_04715.
3. 3-Deoxy-D-manno-octulosonate 8-phosphate <=> 3-Deoxy-D-manno-octulosonate. 3-Deoxy-D-manno-octulosonate 8-phosphate + H2O <=> 3-Deoxy-D-manno-octulosonate + Orthophosphate (R03350, EC 3.1.3.45). Catalysed by 3-deoxy-D-manno-octulosonate 8-phosphate phosphatase (KDO 8-P phosphatase): CA264_18675.
4. 3-Deoxy-D-manno-octulosonate <=> CMP-3-deoxy-D-manno-octulosonate. CTP + 3-Deoxy-D-manno-octulosonate <=> Diphosphate + CMP-3-deoxy-D-manno-octulosonate (R03351, EC 2.7.7.38). Catalysed by 3-deoxy-manno-octulosonate cytidylyltransferase (CMP-KDO synthetase): CA264_03795.

Histidine degradation, histidine => N-formiminoglutamate => glutamate (module M00045, complete in this genome):
1. L-Histidine <=> Urocanate. L-Histidine <=> Urocanate + Ammonia (R01168, EC 4.3.1.3). Catalysed by histidine ammonia-lyase: CA264_04560.
2. Urocanate <=> 4-Imidazolone-5-propanoate. 4-Imidazolone-5-propanoate <=> Urocanate + H2O (R02914, EC 4.2.1.49). Catalysed by urocanate hydratase: CA264_08875.
3. 4-Imidazolone-5-propanoate <=> N-Formimino-L-glutamate. 4-Imidazolone-5-propanoate + H2O <=> N-Formimino-L-glutamate (R02288, EC 3.5.2.7). Catalysed by imidazolonepropionase: CA264_08870.
4. N-Formimino-L-glutamate <=> N-Formyl-L-glutamate. Reaction R02286.
5. N-Formyl-L-glutamate <=> L-Glutamate. Reaction R00525.
- Alternative to steps 4-5: N-Formimino-L-glutamate <=> L-Glutamate. N-Formimino-L-glutamate + H2O <=> L-Glutamate + Formamide (R02285, EC 3.5.3.8). Catalysed by formiminoglutamase: CA264_08865.

Assimilatory sulfate reduction, sulfate => H2S (module M00176, complete in this genome):
1. Sulfate <=> Adenylyl sulfate. ATP + Sulfate <=> Diphosphate + Adenylyl sulfate (R00529, EC 2.7.7.4). Catalysed by sulfate adenylyltransferase subunit 1: CA264_02540; sulfate adenylyltransferase subunit 2: CA264_02545.
2. Adenylyl sulfate <=> 3'-Phosphoadenylyl sulfate. ATP + Adenylyl sulfate <=> ADP + 3'-Phosphoadenylyl sulfate (R00509, EC 2.7.1.25). Catalysed by adenylylsulfate kinase: CA264_08560.
3. 3'-Phosphoadenylyl sulfate <=> Sulfite. Thioredoxin + 3'-Phosphoadenylyl sulfate <=> Thioredoxin disulfide + Sulfite + Adenosine 3',5'-bisphosphate (R02021, EC 1.8.4.8). Catalysed by phosphoadenosine phosphosulfate reductase: CA264_02550.
4. Sulfite <=> Hydrogen sulfide. Hydrogen sulfide + 6 Oxidized ferredoxin + 3 H2O <=> Sulfite + 6 Reduced ferredoxin + 6 H+ (R00859, EC 1.8.7.1). Catalysed by sulfite reductase (ferredoxin): CA264_02515.

Glycine cleavage system (module M00621, complete in this genome):
1. Glycine + Lipoylprotein <=> [Protein]-S8-aminomethyldihydrolipoyllysine + CO2 (R03425, EC 1.4.4.2). Catalysed by glycine cleavage system P protein (glycine dehydrogenase): CA264_18410.
2. [Protein]-S8-aminomethyldihydrolipoyllysine + Tetrahydrofolate <=> Dihydrolipoylprotein + 5,10-Methylenetetrahydrofolate + Ammonia (R04125, EC 2.1.2.10). Catalysed by glycine cleavage system T protein (aminomethyltransferase): CA264_00210.
3. Dihydrolipoylprotein <=> Lipoylprotein. Dihydrolipoylprotein + NAD+ <=> Lipoylprotein + NADH + H+ (R03815, EC 1.8.1.4). Catalysed by dihydrolipoyl dehydrogenase: CA264_02165, CA264_18500, CA264_21115.
4. From the substrate of step 2: Glycine + Tetrahydrofolate <=> Ammonia + 5,10-Methylenetetrahydrofolate. Glycine + Tetrahydrofolate + NAD+ <=> 5,10-Methylenetetrahydrofolate + Ammonia + CO2 + NADH + H+ (R01221, EC 1.4.1.27). Catalysed by glycine cleavage system P protein (glycine dehydrogenase): CA264_18410; dihydrolipoyl dehydrogenase: CA264_02165, CA264_18500, CA264_21115; glycine cleavage system T protein (aminomethyltransferase): CA264_00210.

Leucine biosynthesis, 2-oxoisovalerate => 2-oxoisocaproate (module M00432, complete in this genome):
1. 3-Methyl-2-oxobutanoic acid + Acetyl-CoA <=> alpha-Isopropylmalate. alpha-Isopropylmalate + CoA <=> Acetyl-CoA + 3-Methyl-2-oxobutanoic acid + H2O (R01213, EC 2.3.3.13). Catalysed by 2-isopropylmalate synthase: CA264_09430.
2. alpha-Isopropylmalate => (2R,3S)-3-Isopropylmalate. alpha-Isopropylmalate <=> 2-Isopropylmaleate + H2O (R03968, EC 4.2.1.33). Catalysed by 3-isopropylmalate/(R)-2-methylmalate dehydratase large subunit: CA264_09435; 3-isopropylmalate/(R)-2-methylmalate dehydratase small subunit: CA264_09440. Then: (2R,3S)-3-Isopropylmalate <=> 2-Isopropylmaleate + H2O (R04001, EC 4.2.1.33). Catalysed by 3-isopropylmalate/(R)-2-methylmalate dehydratase large subunit: CA264_09435; 3-isopropylmalate/(R)-2-methylmalate dehydratase small subunit: CA264_09440.
3. (2R,3S)-3-Isopropylmalate <=> 4-Methyl-2-oxopentanoate. (2R,3S)-3-Isopropylmalate + NAD+ <=> (2S)-2-Isopropyl-3-oxosuccinate + NADH + H+ (R04426, EC 1.1.1.85). Catalysed by 3-isopropylmalate dehydrogenase: CA264_09445. Then: 4-Methyl-2-oxopentanoate + CO2 <=> (2S)-2-Isopropyl-3-oxosuccinate (R01652). Non-enzymatic.

dTDP-L-Rha biosynthesis, Glc-1P => dTDP-L-Rha (module M00793, complete in this genome):
1. D-Glucose 1-phosphate <=> dTDP-glucose. dTTP + D-Glucose 1-phosphate <=> Diphosphate + dTDP-glucose (R02328, EC 2.7.7.24). Catalysed by glucose-1-phosphate thymidylyltransferase: CA264_02990, CA264_14500, CA264_16490, CA264_17920.
2. dTDP-glucose <=> dTDP-4-oxo-6-deoxy-D-glucose. dTDP-glucose <=> dTDP-4-oxo-6-deoxy-D-glucose + H2O (R06513, EC 4.2.1.46). Catalysed by dTDP-glucose 4,6-dehydratase: CA264_13405, CA264_17910.
3. dTDP-4-oxo-6-deoxy-D-glucose <=> dTDP-4-dehydro-beta-L-rhamnose (R06514, EC 5.1.3.13). Catalysed by dTDP-4-dehydrorhamnose 3,5-epimerase: CA264_02980, CA264_15705.
4. dTDP-4-dehydro-beta-L-rhamnose <=> dTDP-L-rhamnose. dTDP-L-rhamnose + NADP+ <=> dTDP-4-dehydro-beta-L-rhamnose + NADPH + H+ (R02777, EC 1.1.1.133). Catalysed by dTDP-4-dehydrorhamnose reductase: CA264_19930.

Lipoic acid biosynthesis, plants and bacteria, octanoyl-ACP => dihydrolipoyl-E2/H (module M00881, complete in this genome):
1. Octanoyl-[acp] <=> [Lipoyl-carrier protein E2]-N6-octanoyl-L-lysine. Octanoyl-[acp] + Lipoyl-carrier protein E2 <=> [Lipoyl-carrier protein E2]-N6-octanoyl-L-lysine + Acyl-carrier protein (R12427, EC 2.3.1.181). Catalysed by lipoyl(octanoyl) transferase: CA264_16395.
2. [Lipoyl-carrier protein E2]-N6-octanoyl-L-lysine <=> Enzyme N6-(dihydrolipoyl)lysine. [Lipoyl-carrier protein E2]-N6-octanoyl-L-lysine + [Fe-S] cluster scaffold protein carrying a [4Fe-4S]2+ cluster + 2 S-Adenosyl-L-methionine + 2 Reduced [2Fe-2S] ferredoxin + 8 H+ <=> Enzyme N6-(dihydrolipoyl)lysine + [Fe-S] cluster scaffold protein + 2 Hydrogen sulfide + 4 Fe2+ + 2 L-Methionine + 2 5'-Deoxyadenosine + 2 Oxidized [2Fe-2S] ferredoxin (R12423, EC 2.8.1.8). Catalysed by lipoyl synthase: CA264_18370.
3. From the substrate of step 1: Octanoyl-[acp] <=> [Glycine cleavage system H]-N6-octanoyl-L-lysine. Octanoyl-[acp] + Glycine cleavage system H <=> [Glycine cleavage system H]-N6-octanoyl-L-lysine + Acyl-carrier protein (R12428, EC 2.3.1.181). Catalysed by lipoyl(octanoyl) transferase: CA264_16395.
4. [Glycine cleavage system H]-N6-octanoyl-L-lysine <=> Dihydrolipoylprotein. [Glycine cleavage system H]-N6-octanoyl-L-lysine + [Fe-S] cluster scaffold protein carrying a [4Fe-4S]2+ cluster + 2 S-Adenosyl-L-methionine + 2 Reduced [2Fe-2S] ferredoxin + 8 H+ <=> Dihydrolipoylprotein + [Fe-S] cluster scaffold protein + 2 Hydrogen sulfide + 4 Fe2+ + 2 L-Methionine + 2 5'-Deoxyadenosine + 2 Oxidized [2Fe-2S] ferredoxin (R12424, EC 2.8.1.8). Catalysed by lipoyl synthase: CA264_18370.

Proline metabolism (module M00972, complete in this genome):
1. L-Ornithine <=> L-Glutamate 5-semialdehyde. L-Ornithine + 2-Oxoglutarate <=> L-Glutamate 5-semialdehyde + L-Glutamate (R00667, EC 2.6.1.13). Catalysed by ornithine--oxo-acid transaminase: CA264_15645.
2. L-Glutamate 5-semialdehyde <=> (S)-1-Pyrroline-5-carboxylate. L-Glutamate 5-semialdehyde <=> (S)-1-Pyrroline-5-carboxylate + H2O (R03314). Non-enzymatic.
3. (S)-1-Pyrroline-5-carboxylate <=> L-Proline. L-Proline + NAD+ <=> (S)-1-Pyrroline-5-carboxylate + NADH + H+ (R01248, EC 1.5.1.2). Catalysed by pyrroline-5-carboxylate reductase: CA264_07730. Alternatively: L-Proline + NADP+ <=> (S)-1-Pyrroline-5-carboxylate + NADPH + H+ (R01251, EC 1.5.1.2). Catalysed by pyrroline-5-carboxylate reductase: CA264_07730.
4. L-Proline <=> (S)-1-Pyrroline-5-carboxylate. L-Proline + Quinone <=> (S)-1-Pyrroline-5-carboxylate + Hydroquinone (R01253, EC 1.5.5.2). Catalysed by proline dehydrogenase: CA264_13115, CA264_13920.

Guanine ribonucleotide degradation, GMP => Urate (module M00959, complete in this genome):
1. GMP <=> Guanosine. GMP + H2O <=> Guanosine + Orthophosphate (R01227, EC 3.1.3.5). Catalysed by 5'-nucleotidase: CA264_20715; 5'/3'-nucleotidase: CA264_12185.
2. Guanosine <=> Guanine. Guanosine + Orthophosphate <=> Guanine + alpha-D-Ribose 1-phosphate (R02147, EC 2.4.2.1). Catalysed by purine-nucleoside phosphorylase: CA264_02225.
3. Guanine <=> Xanthine. Guanine + H2O <=> Xanthine + Ammonia (R01676, EC 3.5.4.3). Catalysed by guanine deaminase: CA264_07905.
4. Xanthine <=> Urate. Xanthine + NAD+ + H2O <=> Urate + NADH + H+ (R02103, EC 1.17.1.4). Catalysed by xanthine dehydrogenase YagR molybdenum-binding subunit: CA264_10500; xanthine dehydrogenase YagS FAD-binding subunit: CA264_10505; xanthine dehydrogenase YagT iron-sulfur-binding subunit: CA264_10510.

UDP-GalNAcA biosynthesis, UDP-GlcNAc => UDP-GalNAcA (module M01036, complete in this genome):
1. UDP-N-acetyl-alpha-D-glucosamine <=> UDP-N-acetyl-2-amino-2-deoxy-D-glucuronate. UDP-N-acetyl-alpha-D-glucosamine + 2 NAD+ + H2O <=> UDP-N-acetyl-2-amino-2-deoxy-D-glucuronate + 2 NADH + 2 H+ (R00421, EC 1.1.1.136). Catalysed by UDP-N-acetyl-D-glucosamine/UDP-N-acetyl-D-galactosamine dehydrogenase: CA264_12470, CA264_17900.
2. UDP-N-acetyl-2-amino-2-deoxy-D-glucuronate <=> UDP-N-acetyl-D-galactosaminuronic acid (R08706, EC 5.1.3.45). Catalysed by UDP-N-acetylglucosamine/UDP-N-acetyl-alpha-D-glucosaminouronate 4-epimerase: CA264_17915.
3. From the substrate of step 1: UDP-N-acetyl-alpha-D-glucosamine <=> UDP-N-acetyl-D-galactosamine (R00418, EC 5.1.3.7). Catalysed by UDP-N-acetylglucosamine/UDP-N-acetyl-alpha-D-glucosaminouronate 4-epimerase: CA264_17915.
4. UDP-N-acetyl-D-galactosamine <=> UDP-N-acetyl-D-galactosaminuronic acid. UDP-N-acetyl-D-galactosamine + 2 NAD+ + H2O <=> UDP-N-acetyl-D-galactosaminuronic acid + 2 NADH + 2 H+ (R06894, EC 1.1.1.-). Catalysed by UDP-N-acetyl-D-glucosamine/UDP-N-acetyl-D-galactosamine dehydrogenase: CA264_12470, CA264_17900.

Astaxanthin biosynthesis, beta-carotene => astaxanthin (module M01044, complete in this genome):
1. beta-Carotene <=> Echinenone. beta-Carotene + 2 Reduced acceptor + 2 Oxygen <=> Echinenone + 2 Acceptor + 3 H2O (R05345, EC 1.14.99.63). Catalysed by beta-carotene/zeaxanthin 4-ketolase: CA264_10885.
2. Echinenone <=> Canthaxanthin. Echinenone + 2 Reduced acceptor + 2 Oxygen <=> Canthaxanthin + 2 Acceptor + 3 H2O (R07563, EC 1.14.99.63). Catalysed by beta-carotene/zeaxanthin 4-ketolase: CA264_10885.
3. Canthaxanthin <=> Phoenicoxanthin. Canthaxanthin + 2 Reduced ferredoxin + H+ + Oxygen <=> Phoenicoxanthin + 2 Oxidized ferredoxin + H2O (R07568, EC 1.14.15.24). Catalysed by beta-carotene 3-hydroxylase: CA264_10925.
4. Phoenicoxanthin <=> Astaxanthin. Phoenicoxanthin + 2 Reduced ferredoxin + H+ + Oxygen <=> Astaxanthin + 2 Oxidized ferredoxin + H2O (R07572, EC 1.14.15.24). Catalysed by beta-carotene 3-hydroxylase: CA264_10925.

Proline biosynthesis, glutamate => proline (module M00015, complete in this genome):
1. L-Glutamate <=> L-Glutamyl 5-phosphate. ATP + L-Glutamate <=> ADP + L-Glutamyl 5-phosphate (R00239, EC 2.7.2.11). Catalysed by glutamate 5-kinase: CA264_07725.
2. L-Glutamyl 5-phosphate <=> L-Glutamate 5-semialdehyde. L-Glutamate 5-semialdehyde + Orthophosphate + NADP+ <=> L-Glutamyl 5-phosphate + NADPH + H+ (R03313, EC 1.2.1.41). Catalysed by glutamate-5-semialdehyde dehydrogenase: CA264_07720.
3. L-Glutamate 5-semialdehyde <=> (S)-1-Pyrroline-5-carboxylate. L-Glutamate 5-semialdehyde <=> (S)-1-Pyrroline-5-carboxylate + H2O (R03314). Non-enzymatic.
4. (S)-1-Pyrroline-5-carboxylate <=> L-Proline. Reaction R01251 (CA264_07730), as in step 3 of module M00972.

Phosphatidylcholine (PC) biosynthesis, PE => PC (module M00091, complete in this genome):
1. Phosphatidylethanolamine <=> Phosphatidyl-N-methylethanolamine. S-Adenosyl-L-methionine + Phosphatidylethanolamine <=> S-Adenosyl-L-homocysteine + Phosphatidyl-N-methylethanolamine (R02056, EC 2.1.1.17). Catalysed by phosphatidylethanolamine/phosphatidyl-N-methylethanolamine N-methyltransferase: CA264_10750.
2. Phosphatidyl-N-methylethanolamine <=> Phosphatidyl-N-dimethylethanolamine. S-Adenosyl-L-methionine + Phosphatidyl-N-methylethanolamine <=> S-Adenosyl-L-homocysteine + Phosphatidyl-N-dimethylethanolamine (R03424, EC 2.1.1.71). Catalysed by phosphatidylethanolamine/phosphatidyl-N-methylethanolamine N-methyltransferase: CA264_10750.
3. Phosphatidyl-N-dimethylethanolamine <=> Phosphatidylcholine. S-Adenosyl-L-methionine + Phosphatidyl-N-dimethylethanolamine <=> S-Adenosyl-L-homocysteine + Phosphatidylcholine (R01320, EC 2.1.1.71). Catalysed by phosphatidylethanolamine/phosphatidyl-N-methylethanolamine N-methyltransferase: CA264_10750.

Phosphatidylethanolamine (PE) biosynthesis, PA => PS => PE (module M00093, complete in this genome):
1. Phosphatidate <=> CDP-diacylglycerol. CTP + Phosphatidate <=> Diphosphate + CDP-diacylglycerol (R01799, EC 2.7.7.41). Catalysed by phosphatidate cytidylyltransferase: CA264_17870.
2. CDP-diacylglycerol <=> Phosphatidylserine. CDP-diacylglycerol + L-Serine <=> CMP + Phosphatidylserine (R01800, EC 2.7.8.8). Catalysed by CDP-diacylglycerol---serine O-phosphatidyltransferase: CA264_14620.
3. Phosphatidylserine <=> Phosphatidylethanolamine. Phosphatidylserine <=> Phosphatidylethanolamine + CO2 (R02055, EC 4.1.1.65). Catalysed by phosphatidylserine decarboxylase: CA264_17880.

CMP-Leg5Ac7Ac biosynthesis, UDP-BacNAc4NAc => CMP-Leg5Ac7Ac (module M01011, complete in this genome):
1. UDP-N,N'-diacetylbacillosamine <=> 2,4-Diacetamido-2,4,6-trideoxy-D-mannopyranose. UDP-N,N'-diacetylbacillosamine + H2O <=> UDP + 2,4-Diacetamido-2,4,6-trideoxy-D-mannopyranose (R10187, EC 3.2.1.184). Catalysed by GDP/UDP-N,N'-diacetylbacillosamine 2-epimerase (hydrolysing): CA264_12445.
2. 2,4-Diacetamido-2,4,6-trideoxy-D-mannopyranose <=> N,N'-Diacetyllegionaminate. 2,4-Diacetamido-2,4,6-trideoxy-D-mannopyranose + Phosphoenolpyruvate + H2O <=> N,N'-Diacetyllegionaminate + Orthophosphate (R10304, EC 2.5.1.101). Catalysed by N,N'-diacetyllegionaminate synthase: CA264_12450.
3. N,N'-Diacetyllegionaminate <=> CMP-N,N'-diacetyllegionaminate. CTP + N,N'-Diacetyllegionaminate <=> CMP-N,N'-diacetyllegionaminate + Diphosphate (R10182, EC 2.7.7.82). Catalysed by CMP-N,N'-diacetyllegionaminic acid synthase: CA264_12425.

Cysteine biosynthesis, serine => cysteine (module M00021, complete in this genome):
1. L-Serine <=> O-Acetyl-L-serine. L-Serine + Acetyl-CoA <=> O-Acetyl-L-serine + CoA (R00586, EC 2.3.1.30). Catalysed by serine O-acetyltransferase: CA264_12410, CA264_13475.
2. O-Acetyl-L-serine + Hydrogen sulfide <=> L-Cysteine. O-Acetyl-L-serine + Hydrogen sulfide <=> L-Cysteine + Acetate (R00897, EC 2.5.1.47). Catalysed by cysteine synthase: CA264_13470.

UDP-GlcA/GalA biosynthesis, UDP-Glc => UDP-GlcA => UDP-GalA (module M00999, complete in this genome):
1. UDP-glucose <=> UDP-glucuronate. UDP-glucose + H2O + 2 NAD+ <=> UDP-glucuronate + 2 NADH + 2 H+ (R00286, EC 1.1.1.22). Catalysed by UDPglucose 6-dehydrogenase: CA264_13410.
2. UDP-glucuronate <=> UDP-D-galacturonate (R01385, EC 5.1.3.6). Catalysed by UDP-glucuronate 4-epimerase: CA264_00975, CA264_12660, CA264_20195.

beta-Oxidation (module M00087, partly present):
1. Palmitoyl-CoA <=> trans-Hexadec-2-enoyl-CoA. Reaction R01279.
2. trans-Hexadec-2-enoyl-CoA <=> (S)-3-Hydroxyhexadecanoyl-CoA. (S)-3-Hydroxyhexadecanoyl-CoA <=> trans-Hexadec-2-enoyl-CoA + H2O (R04738, EC 4.2.1.17). Catalysed by enoyl-CoA hydratase: CA264_00410.
3. (S)-3-Hydroxyhexadecanoyl-CoA <=> 3-Oxopalmitoyl-CoA. (S)-3-Hydroxyhexadecanoyl-CoA + NAD+ <=> 3-Oxopalmitoyl-CoA + NADH + H+ (R04737, EC 1.1.1.35). Catalysed by 3-hydroxyacyl-CoA dehydrogenase: CA264_15050.
4. 3-Oxopalmitoyl-CoA <=> Tetradecanoyl-CoA + Acetyl-CoA. Tetradecanoyl-CoA + Acetyl-CoA <=> CoA + 3-Oxopalmitoyl-CoA (R03991, EC 2.3.1.16). Catalysed by acetyl-CoA acyltransferase: CA264_15045.
5. Tetradecanoyl-CoA <=> trans-Tetradec-2-enoyl-CoA. Reaction R03990.
